Fatty acid oxidation in Homo sapiens (part 1 of 8)
Subsystem of Context-specific HBEC model from Recon3D via FASTCORE (MSBIDynamics/HMPV-Host-VBOF), a genome-scale metabolic model of Homo sapiens. It holds 893 reactions and 79 genes.

1. Carnitine Transferase (ADRNCPT2), EC 2.3.1.21
   Coenzyme A + Ocosatetraenoylcarnitine ⇌ Adrenoyl Coenzyme A + L-Carnitine  (mitochondrion)
   Genes: CPT2

2. Beta Oxidation of Long Chain Fatty Acid (FAOXC2242046m), EC 4.2.1.74
   Water + Nicotinamide Adenine Dinucleotide + Coenzyme A + Flavin Adenine Dinucleotide Oxidized + Adrenoyl Coenzyme A → Proton + Nicotinamide Adenine Dinucleotide - Reduced + Acetyl Coenzyme A + Flavin Adenine Dinucleotide Reduced + Arachidonoyl Coenzyme A  (mitochondrion)
   Genes: ACADM or ACADS

3. Carnitine O-Aceyltransferase, Mitochondrial (CSNATm), EC 2.3.1.7
   Coenzyme A + O-Acetylcarnitine ⇌ Acetyl Coenzyme A + L-Carnitine  (mitochondrion)
   Genes: CRAT
   Evidence: PMID 3759988

4. Octanoyl Coenzyme A:Acetyl Coenzyme A C-Acyltransferase (r0634), EC 2.3.1.16
   Acetyl Coenzyme A + Octanoyl Coenzyme A (N-C8:0 Coenzyme A) ⇌ Coenzyme A + 3-Oxodecanoyl Coenzyme A  (mitochondrion)
   Genes: (ACAA2 and HADHB) or (HADHB and ACAA1)
   Evidence: PMID 1121274, 1679347, 3194209, 6378901, 8241273

5. (S)-Hydroxydecanoyl Coenzyme A:NAD+ Oxidoreductase (r0726), EC 1.1.1.35
   Nicotinamide Adenine Dinucleotide + (S)-3-Hydroxydecanoyl Coenzyme A ⇌ Proton + Nicotinamide Adenine Dinucleotide - Reduced + 3-Oxodecanoyl Coenzyme A  (mitochondrion)
   Genes: HADHA and EHHADH and HADH
   Evidence: PMID 10231530, 10329704, 1550553, 1651711, 7150615, 8188243, 8687463, 9553139

6. Decanoyl Coenzyme A:Acetyl Coenzyme A C-Acyltransferase (r0724), EC 2.3.1.16
   Acetyl Coenzyme A + Decanoyl Coenzyme A (N-C10:0 Coenzyme A) ⇌ Coenzyme A + 3-Oxododecanoyl Coenzyme A  (mitochondrion)
   Genes: (ACAA2 and HADHB) or (HADHB and ACAA1)
   Evidence: PMID 1121274, 1679347, 3194209, 6378901, 8241273

7. (S)-3-Hydroxydodecanoyl Coenzyme A:NAD+ Oxidoreductase (r0722), EC 1.1.1.35
   Nicotinamide Adenine Dinucleotide + (S)-3-Hydroxydodecanoyl Coenzyme A ⇌ Proton + Nicotinamide Adenine Dinucleotide - Reduced + 3-Oxododecanoyl Coenzyme A  (mitochondrion)
   Genes: HADHA and EHHADH and HADH
   Evidence: PMID 10231530, 10329704, 1550553, 1651711, 7150615, 8188243, 8687463, 9553139

8. Acetyl Coenzyme A C-Acyltransferase (RE1531M), EC 2.3.1.16
   Coenzyme A + 3-Oxolinoleoyl Coenzyme A ⇌ Acetyl Coenzyme A + Cis,Cis-Palmito-7,10-Dienoyl Coenzyme A  (mitochondrion)
   Genes: ACAA2 or HADHB or HADHA
   Evidence: PMID 10407780, 7923814, 9568246, 9920399

9. RE1517M, EC 1.3.99.13
   Flavin Adenine Dinucleotide Oxidized + Cis,Cis-Palmito-7,10-Dienoyl Coenzyme A ⇌ Flavin Adenine Dinucleotide Reduced + Trans,Cis,Cis-2,7,10-Hexadecatrienoyl Coenzyme A  (mitochondrion)
   Genes: ACADL or ACOX1
   Evidence: PMID 10407780, 11356167, 8973539

10. Enoyl Coenzyme A Hydratase (RE1522M), EC 4.2.1.17
   Water + Trans,Cis,Cis-2,7,10-Hexadecatrienoyl Coenzyme A ⇌ (3S)-3-Hydroxy-Cis,Cis-Palmito-7,10-Dienoyl Coenzyme A  (mitochondrion)
   Genes: ECHS1 or HADHA or EHHADH or HADHB
   Evidence: PMID 10407780, 7775433, 7923814, 9568246, 9920399

11. 3-Hydroxyacyl Coenzyme A Dehydrogenase (RE1525M), EC 1.1.1.35
   Nicotinamide Adenine Dinucleotide + (3S)-3-Hydroxy-Cis,Cis-Palmito-7,10-Dienoyl Coenzyme A ⇌ Proton + Nicotinamide Adenine Dinucleotide - Reduced + 3-Oxo-Cis,Cis-7,10-Hexadecadienoyl Coenzyme A  (mitochondrion)
   Genes: HSD17B4 or EHHADH or HADH or HSD17B10
   Evidence: PMID 10407780, 7775433

12. Acetyl Coenzyme A C-Acyltransferase (RE1532M), EC 2.3.1.16
   Coenzyme A + 3-Oxo-Cis,Cis-7,10-Hexadecadienoyl Coenzyme A ⇌ Acetyl Coenzyme A + Cis,Cis-Myristo-5,8-Dienoyl Coenzyme A  (mitochondrion)
   Genes: ACAA2 or HADHB or HADHA
   Evidence: PMID 10407780, 7775433, 7923814, 9568246, 9920399

13. RE1518M, EC 1.3.99.13
   Flavin Adenine Dinucleotide Oxidized + Cis,Cis-Myristo-5,8-Dienoyl Coenzyme A ⇌ Flavin Adenine Dinucleotide Reduced + Trans-2-Cis,Cis-5,8-Tetradecatrienoyl Coenzyme A  (mitochondrion)
   Genes: ACADL or ACOX1
   Evidence: PMID 10407780, 11356167, 8973539

14. Enoyl Coenzyme A Hydratase (RE1521M), EC 4.2.1.17
   Water + Trans-2-Cis,Cis-5,8-Tetradecatrienoyl Coenzyme A ⇌ 3(S)-Hydroxy-5Z,8Z-Tetradecadienoyl Coenzyme A  (mitochondrion)
   Genes: ECHS1 or HADHA or EHHADH or HADHB
   Evidence: PMID 10407780, 7923814, 9568246, 9920399

15. 3-Hydroxyacyl Coenzyme A Dehydrogenase (RE1526M), EC 1.1.1.35
   Nicotinamide Adenine Dinucleotide + 3(S)-Hydroxy-5Z,8Z-Tetradecadienoyl Coenzyme A ⇌ Proton + Nicotinamide Adenine Dinucleotide - Reduced + 3-Oxo-Cis,Cis-5,8-Tetradecadienoyl Coenzyme A  (mitochondrion)
   Genes: HSD17B4 or EHHADH or HADH or HSD17B10
   Evidence: PMID 11451959

16. Acetyl Coenzyme A C-Acyltransferase (RE1533M), EC 2.3.1.16
   Coenzyme A + 3-Oxo-Cis,Cis-5,8-Tetradecadienoyl Coenzyme A ⇌ Acetyl Coenzyme A + Cis,Cis-3,6-Dodecadienoyl Coenzyme A  (mitochondrion)
   Genes: ACAA2 or HADHB or HADHA
   Evidence: PMID 10407780, 7923814, 9568246, 9920399

17. Dodecenoyl Coenzyme A Isomerase (RE1573M), EC 5.3.3.8
   Cis,Cis-3,6-Dodecadienoyl Coenzyme A ⇌ Trans,Cis-Lauro-2,6-Dienoyl Coenzyme A  (mitochondrion)
   Genes: ECI1 or ECI2 or EHHADH
   Evidence: PMID 10407780

18. Enoyl Coenzyme A Hydratase (RE1520M), EC 4.2.1.17
   Water + Trans,Cis-Lauro-2,6-Dienoyl Coenzyme A ⇌ (3S)-3-Hydroxydodec-Cis-6-Enoyl Coenzyme A  (mitochondrion)
   Genes: ECHS1 or HADHA or EHHADH or HADHB
   Evidence: PMID 10407780, 7923814, 9568246, 9920399

19. 3-Hydroxyacyl Coenzyme A Dehydrogenase (RE1527M), EC 1.1.1.35
   Nicotinamide Adenine Dinucleotide + (3S)-3-Hydroxydodec-Cis-6-Enoyl Coenzyme A ⇌ Proton + Nicotinamide Adenine Dinucleotide - Reduced + 3-Oxolaur-6-Cis-Enoyl Coenzyme A  (mitochondrion)
   Genes: HSD17B4 or EHHADH or HADH or HSD17B10
   Evidence: PMID 11451959

20. Acetyl Coenzyme A C-Acyltransferase (RE1534M), EC 2.3.1.16
   Coenzyme A + 3-Oxolaur-6-Cis-Enoyl Coenzyme A ⇌ Acetyl Coenzyme A + 4-Decenoyl Coenzyme A  (mitochondrion)
   Genes: ACAA2 or HADHB or HADHA
   Evidence: PMID 10407780, 7923814, 9568246, 9920399

21. Acetyl Coenzyme A C-Acyltransferase (RE2916M), EC 2.3.1.16
   Coenzyme A + 3-Oxopalmitoleoyl Coenzyme A ⇌ Acetyl Coenzyme A + Cis-Myrist-7-Enoyl Coenzyme A  (mitochondrion)
   Genes: ACAA2 or HADHB or HADHA
   Evidence: PMID 7923814, 9568246, 9920399

22. RE2914M, EC 1.3.99.3
   Flavin Adenine Dinucleotide Oxidized + Cis-Myrist-7-Enoyl Coenzyme A ⇌ Flavin Adenine Dinucleotide Reduced + Trans,Cis-Myristo-2,7-Dienoyl Coenzyme A  (mitochondrion)
   Genes: ACADM or ACADL or ACADSB or ACOX1
   Evidence: PMID 1047780, 11135616, 8973539

23. Enoyl Coenzyme A Hydratase (RE2920M), EC 4.2.1.17
   Water + Trans,Cis-Myristo-2,7-Dienoyl Coenzyme A ⇌ Cis-(3S)-Hydroxytetradec-7-Enoyl Coenzyme A  (mitochondrion)
   Genes: ECHS1 or HADHA or EHHADH or HADHB
   Evidence: PMID 10407780, 7923814, 9568246, 9920399

24. 3-Hydroxyacyl Coenzyme A Dehydrogenase (RE2909M), EC 1.1.1.35
   Nicotinamide Adenine Dinucleotide + Cis-(3S)-Hydroxytetradec-7-Enoyl Coenzyme A ⇌ Proton + Nicotinamide Adenine Dinucleotide - Reduced + 3-Oxomyrist-7-Enoyl Coenzyme A  (mitochondrion)
   Genes: HADHA or HSD17B4 or EHHADH or HADH or HSD17B10 or HADHB
   Evidence: PMID 11427448, 7923814, 8319713, 9920399

25. Acetyl Coenzyme A C-Acyltransferase (RE2917M), EC 2.3.1.16
   Coenzyme A + 3-Oxomyrist-7-Enoyl Coenzyme A ⇌ Acetyl Coenzyme A + Cis-Laur-5-Enoyl Coenzyme A  (mitochondrion)
   Genes: ACAA2 or HADHB or HADHA
   Evidence: PMID 7923814, 9568246, 9920399

26. RE2915M, EC 1.3.99.3
   Flavin Adenine Dinucleotide Reduced + Trans,Cis-Dodeca-2,5-Dienoyl Coenzyme A ⇌ Flavin Adenine Dinucleotide Oxidized + Cis-Laur-5-Enoyl Coenzyme A  (mitochondrion)
   Genes: ACADM or ACADL or ACADSB or ACOX1
   Evidence: PMID 1047780, 11135616, 8973539

27. Acetyl Coenzyme A C-Acyltransferase (RE3006M), EC 2.3.1.16
   Coenzyme A + 3-Oxo-Cis-8-Tetradecenoyl Coenzyme A ⇌ Acetyl Coenzyme A + Cis-6-Dodecenoyl Coenzyme A  (mitochondrion)
   Genes: ACAA2 or HADHB or HADHA
   Evidence: PMID 10407780, 7775433

28. Acyl Coenzyme A Oxidase (RE3624M), EC 1.3.3.6
   Oxygen + Cis-6-Dodecenoyl Coenzyme A → Hydrogen Peroxide + Trans,Cis-Lauro-2,6-Dienoyl Coenzyme A  (mitochondrion)
   Genes: ACOX1
   Evidence: PMID 11356164, 7775433

29. Acetyl Coenzyme A C-Acyltransferase (RE3189M), EC 2.3.1.16
   Coenzyme A + 3-Oxo-4(R),8-Dimethyl-Nonanoyl Coenzyme A ⇌ Acetyl Coenzyme A + 2(R),6-Dimethyl-Heptanoyl Coenzyme A  (mitochondrion)
   Genes: ACAA2 or HADHB or HADHA
   Evidence: PMID 10407780, 9469587, 9819701

30. Alpha-Methylacyl Coenzyme A Racemase (RE3195M), EC 5.1.99.4
   2(S),6-Dimethyl-Heptanoyl Coenzyme A ⇌ 2(R),6-Dimethyl-Heptanoyl Coenzyme A  (mitochondrion)
   Genes: AMACR
   Evidence: PMID 10407780, 9469587, 9819701

31. Acetyl Coenzyme A C-Acyltransferase (RE3191M), EC 2.3.1.16
   Coenzyme A + 3-Oxo-4-Methyl-Pentanoyl Coenzyme A ⇌ Acetyl Coenzyme A + Isobutyryl Coenzyme A  (mitochondrion)
   Genes: ACAA2 or HADHB or HADHA
   Evidence: PMID 10407780, 9469587, 9819701

32. Acetyl Coenzyme A C-Acyltransferase (RE3383M), EC 2.3.1.16
   Coenzyme A + 3-Oxo-10(R)-Hydroxy-Octadeca-6E,8E,12Z-Trienoate ⇌ Acetyl Coenzyme A + 8(R)-Hydroxy-Hexadeca-4E,6E,10Z-Trienoate  (mitochondrion)
   Genes: ACAA2 or HADHB or HADHA
   Evidence: PMID 11356170

33. Acyl Coenzyme A Oxidase (RE3385M), EC 1.3.3.6
   Oxygen + 8(R)-Hydroxy-Hexadeca-4E,6E,10Z-Trienoate → Hydrogen Peroxide + 8(R)-Hydroxy-Hexadeca-2E,4E,6E,10Z-Tetraenoate  (mitochondrion)
   Genes: ACOX1
   Evidence: PMID 11356170

34. 2,4-Dienoyl Coenzyme A Reductase (NADPH) (RE3391M), EC 1.3.1.34
   Proton + Nicotinamide Adenine Dinucleotide Phosphate - Reduced + 8(R)-Hydroxy-Hexadeca-2E,4E,6E,10Z-Tetraenoate ⇌ Nicotinamide Adenine Dinucleotide Phosphate + 8(R)-Hydroxy-Hexadeca-2E,6E,10Z-Trienoate  (mitochondrion)
   Genes: DECR1
   Evidence: PMID 11356170

35. Enoyl Coenzyme A Hydratase (RE3386M), EC 4.2.1.17
   Water + 8(R)-Hydroxy-Hexadeca-2E,6E,10Z-Trienoate ⇌ 3(S),8(R)-Dihydroxy-6E,10Z-Hexadecadienoate  (mitochondrion)
   Genes: ECHS1 or HADHA or EHHADH or HADHB
   Evidence: PMID 11356170

36. 3-Hydroxyacyl Coenzyme A Dehydrogenase (RE3387M), EC 1.1.1.35
   Nicotinamide Adenine Dinucleotide + 3(S),8(R)-Dihydroxy-6E,10Z-Hexadecadienoate ⇌ Proton + Nicotinamide Adenine Dinucleotide - Reduced + 3-Oxo-8(R)-Hydroxy-Hexadeca-6E,10Z-Dienoate  (mitochondrion)
   Genes: HSD17B4 or EHHADH or HADH or HSD17B10
   Evidence: PMID 11356170

37. Acetyl Coenzyme A C-Acyltransferase (RE3384M), EC 2.3.1.16
   Coenzyme A + 3-Oxo-8(R)-Hydroxy-Hexadeca-6E,10Z-Dienoate ⇌ Acetyl Coenzyme A + 6(R)-Hydroxy-Tetradeca-4E,8Z-Dienoate  (mitochondrion)
   Genes: ACAA2 or HADHB or HADHA
   Evidence: PMID 11356170

38. Acyl Coenzyme A Oxidase (RE3389M), EC 1.3.3.6
   Oxygen + 6(R)-Hydroxy-Tetradeca-4E,8Z-Dienoate → Hydrogen Peroxide + 6(R)-Hydroxy-Tetradeca-2E,4E,8Z-Trienoate  (mitochondrion)
   Genes: ACOX1
   Evidence: PMID 11356170

39. 2,4-Dienoyl Coenzyme A Reductase (NADPH) (RE3392M), EC 1.3.1.34
   Proton + Nicotinamide Adenine Dinucleotide Phosphate - Reduced + 6(R)-Hydroxy-Tetradeca-2E,4E,8Z-Trienoate ⇌ Nicotinamide Adenine Dinucleotide Phosphate + 6(R)-Hydroxy-Tetradeca-2E,8Z-Dienoate  (mitochondrion)
   Genes: DECR1
   Evidence: PMID 11356170

40. Enoyl Coenzyme A Hydratase (RE3390M), EC 4.2.1.17
   Water + 6(R)-Hydroxy-Tetradeca-2E,8Z-Dienoate ⇌ 3(S),6(R)-Dihydroxy-Tetradec-8Z-Enoate  (mitochondrion)
   Genes: ECHS1 or HADHA or EHHADH or HADHB
   Evidence: PMID 11356170

41. 3-Hydroxyacyl Coenzyme A Dehydrogenase (RE3393M), EC 1.1.1.35
   Nicotinamide Adenine Dinucleotide + 3(S),6(R)-Dihydroxy-Tetradec-8Z-Enoate ⇌ Proton + Nicotinamide Adenine Dinucleotide - Reduced + 3-Oxo-6(R)-Hydroxy-Tetradec-8-Cis-Enoate  (mitochondrion)
   Genes: HSD17B4 or EHHADH or HADH or HSD17B10
   Evidence: PMID 11356170

42. Acetyl Coenzyme A C-Acyltransferase (RE3388M), EC 2.3.1.16
   Coenzyme A + 3-Oxo-6(R)-Hydroxy-Tetradec-8-Cis-Enoate ⇌ Acetyl Coenzyme A + 4(R)-Hydroxy-Dodec-6Z-Enoate  (mitochondrion)
   Genes: ACAA2 or HADHB or HADHA
   Evidence: PMID 11356170

43. Acetyl Coenzyme A C-Acyltransferase (RE3394M), EC 2.3.1.16
   Coenzyme A + 3-Oxo-8(S)-Hydroxy-Hexadeca-6E,10Z-Dienoate ⇌ Acetyl Coenzyme A + 6(S)-Hydroxy-Tetradeca-4E,8Z-Dienoate  (mitochondrion)
   Genes: ACAA2 or HADHB or HADHA
   Evidence: PMID 11356170

44. Acyl Coenzyme A Oxidase (RE3395M), EC 1.3.3.6
   Oxygen + 6(S)-Hydroxy-Tetradeca-4E,8Z-Dienoate → Hydrogen Peroxide + 6(S)-Hydroxy-Tetradeca-2E,4E,8Z-Trienoate  (mitochondrion)
   Genes: ACOX1
   Evidence: PMID 11356170

45. 2,4-Dienoyl Coenzyme A Reductase (NADPH) (RE3404M), EC 1.3.1.34
   Proton + Nicotinamide Adenine Dinucleotide Phosphate - Reduced + 6(S)-Hydroxy-Tetradeca-2E,4E,8Z-Trienoate ⇌ Nicotinamide Adenine Dinucleotide Phosphate + 6(S)-Hydroxy-Tetradeca-2E,8Z-Dienoate  (mitochondrion)
   Genes: DECR1
   Evidence: PMID 11356170

46. Enoyl Coenzyme A Hydratase (RE3401M), EC 4.2.1.17
   Water + 6(S)-Hydroxy-Tetradeca-2E,8Z-Dienoate ⇌ 3(S),6(S)-Dihydroxy-Tetradec-8Z-Enoate  (mitochondrion)
   Genes: ECHS1 or HADHA or EHHADH or HADHB
   Evidence: PMID 11356170

47. 3-Hydroxyacyl Coenzyme A Dehydrogenase (RE3402M), EC 1.1.1.35
   Nicotinamide Adenine Dinucleotide + 3(S),6(S)-Dihydroxy-Tetradec-8Z-Enoate ⇌ Proton + Nicotinamide Adenine Dinucleotide - Reduced + 3-Oxo-6(S)-Hydroxy-Tetradec-8Z-Enoate  (mitochondrion)
   Genes: HSD17B4 or EHHADH or HADH or HSD17B10
   Evidence: PMID 11356170

48. Acetyl Coenzyme A C-Acyltransferase (RE3400M), EC 2.3.1.16
   Coenzyme A + 3-Oxo-6(S)-Hydroxy-Tetradec-8Z-Enoate ⇌ Acetyl Coenzyme A + 4(S)-Hydroxy-Dodec-6Z-Enoate  (mitochondrion)
   Genes: ACAA2 or HADHB or HADHA
   Evidence: PMID 11356170

49. Acetyl Coenzyme A C-Acyltransferase (RE3396M), EC 2.3.1.16
   Coenzyme A + 3-Oxo-10(S)-Hydroxy-Octadeca-6E,8E,12Z-Trienoate ⇌ Acetyl Coenzyme A + 8(S)-Hydroxy-Hexadeca-4E,6E-10Z-Trienoate  (mitochondrion)
   Genes: ACAA2 or HADHB or HADHA
   Evidence: PMID 11356170

50. Acyl Coenzyme A Oxidase (RE3397M), EC 1.3.3.6
   Oxygen + 8(S)-Hydroxy-Hexadeca-4E,6E-10Z-Trienoate → Hydrogen Peroxide + 8(S)-Hydroxy-Hexadeca-2E,4E,6E,10Z-Tetraenoate  (mitochondrion)
   Genes: ACOX1
   Evidence: PMID 11356170

51. 2,4-Dienoyl Coenzyme A Reductase (NADPH) (RE3403M), EC 1.3.1.34
   Proton + Nicotinamide Adenine Dinucleotide Phosphate - Reduced + 8(S)-Hydroxy-Hexadeca-2E,4E,6E,10Z-Tetraenoate ⇌ Nicotinamide Adenine Dinucleotide Phosphate + 8(S)-Hydroxy-Hexadeca-2E,6E,10Z-Trienoate  (mitochondrion)
   Genes: DECR1
   Evidence: PMID 11356170

52. Enoyl Coenzyme A Hydratase (RE3398M), EC 4.2.1.17
   Water + 8(S)-Hydroxy-Hexadeca-2E,6E,10Z-Trienoate ⇌ 3(S),8(S)-Dihydroxy-6E,10Z-Hexadecadienoate  (mitochondrion)
   Genes: ECHS1 or HADHA or EHHADH or HADHB
   Evidence: PMID 11356170

53. 3-Hydroxyacyl Coenzyme A Dehydrogenase (RE3399M), EC 1.1.1.35
   Nicotinamide Adenine Dinucleotide + 3(S),8(S)-Dihydroxy-6E,10Z-Hexadecadienoate ⇌ Proton + Nicotinamide Adenine Dinucleotide - Reduced + 3-Oxo-8(S)-Hydroxy-Hexadeca-6E,10Z-Dienoate  (mitochondrion)
   Genes: HSD17B4 or EHHADH or HADH or HSD17B10
   Evidence: PMID 11356170

54. Acyl Coenzyme A Oxidase (RE3626M), EC 1.3.3.6
   Oxygen + 4-Decenoyl Coenzyme A → Hydrogen Peroxide + 2,4-Decadienoyl Coenzyme A  (mitochondrion)
   Genes: ACOX1
   Evidence: PMID 11356164, 7775433

55. Reduction (C10:2->C10:1), Mitochondrial (FAOXC102C101m)
   Proton + Nicotinamide Adenine Dinucleotide Phosphate - Reduced + 2,4-Decadienoyl Coenzyme A → Nicotinamide Adenine Dinucleotide Phosphate + 3-Decenoyl Coenzyme A  (mitochondrion)
   Genes: DECR1
   Evidence: PMID 7818482
   Note: 2,4-dienoyl coA reductase catalyzes this reaction in mitochondria.

56. Dodecenoyl Coenzyme A Isomerase (RE3628M), EC 5.3.3.8
   Trans-Dec-2-Enoyl Coenzyme A ⇌ 3-Decenoyl Coenzyme A  (mitochondrion)
   Genes: ECI1 or ECI2 or EHHADH
   Evidence: PMID 11356164, 7775433

57. 2, 4-Dienoyl Coenzyme A Reductase (NADPH) (HMR_3296), EC 1.3.1.34
   Proton + Nicotinamide Adenine Dinucleotide - Reduced + 2,4-Decadienoyl Coenzyme A → Nicotinamide Adenine Dinucleotide + 3-Decenoyl Coenzyme A  (mitochondrion)
   Genes: DECR1 or DECR2
   Evidence: PMID 7775433, 11356164

58. Fatty Acid Beta Oxidation (C10:1->C10:2), Mitochondrial (FAOXC101C102m)
   Flavin Adenine Dinucleotide Oxidized + 4-Decenoyl Coenzyme A → Flavin Adenine Dinucleotide Reduced + 2,4-Decadienoyl Coenzyme A  (mitochondrion)
   Genes: ACOX1 or ACADM
   Evidence: PMID 15337167
   Note: acyl coA dehydrogenase enzyme catalyzes this reaction in mitochondria.first step of beta oxidation

59. Dodecenoyl Coenzyme A Isomerase (HMR_3288), EC 5.3.3.8, 5.3.3.-
   2 Proton + Flavin Adenine Dinucleotide Oxidized + Cis,Cis-3,6-Dodecadienoyl Coenzyme A → Flavin Adenine Dinucleotide Reduced + Trans,Cis-Lauro-2,6-Dienoyl Coenzyme A  (mitochondrion)
   Genes: ECH1 or ECI1 or ECI2
   Evidence: PMID 10407780

60. Dodecenoyl Coenzyme A Isomerase (RE2999M), EC 5.3.3.8
   Trans-2-Cis,Cis-5,8-Tetradecatrienoyl Coenzyme A ⇌ (3E,5Z,8Z)-Tetradecatrienoyl Coenzyme A  (mitochondrion)
   Genes: ECI1 or ECI2 or EHHADH
   Evidence: PMID 10407780, 7775433

61. RE3000M, EC 2.3.1.16
   (3E,5Z,8Z)-Tetradecatrienoyl Coenzyme A ⇌ Trans-2-Cis,Cis-4,8-Tetradecatrienoyl Coenzyme A  (mitochondrion)
   Genes: ECH1
   Evidence: PMID 10407780, 7775433

62. 2,4-Dienoyl Coenzyme A Reductase (NADPH) (RE3001M), EC 1.3.1.34
   Proton + Nicotinamide Adenine Dinucleotide Phosphate - Reduced + Trans-2-Cis,Cis-4,8-Tetradecatrienoyl Coenzyme A ⇌ Nicotinamide Adenine Dinucleotide Phosphate + Trans-3-Cis-8-Tetradecadienoyl Coenzyme A  (mitochondrion)
   Genes: DECR1
   Evidence: PMID 10407780, 7775433

63. Dodecenoyl Coenzyme A Isomerase (RE3003M), EC 5.3.3.8
   Trans-2-Cis-8-Tetradecadienoyl Coenzyme A ⇌ Trans-3-Cis-8-Tetradecadienoyl Coenzyme A  (mitochondrion)
   Genes: ECI1 or ECI2 or EHHADH
   Evidence: PMID 10407780, 7775433

64. Acyl Coenzyme A Oxidase (RE2998M), EC 1.3.3.6
   Oxygen + Cis,Cis-Myristo-5,8-Dienoyl Coenzyme A → Hydrogen Peroxide + Trans-2-Cis,Cis-5,8-Tetradecatrienoyl Coenzyme A  (mitochondrion)
   Genes: ACOX1
   Evidence: PMID 10407780, 7775433

65. Dodecenoyl Coenzyme A Isomerase (RE2992M), EC 5.3.3.8
   3Z,7Z,10Z-Hexadecatrienoyl Coenzyme A ⇌ Trans,Cis,Cis-2,7,10-Hexadecatrienoyl Coenzyme A  (mitochondrion)
   Genes: ECI1 or ECI2 or EHHADH
   Evidence: PMID 10407780, 7775433

66. Carnitine Transferase (ARACHCPT2), EC 1.1.1.21
   Coenzyme A + Eicosanoylcarnitine ⇌ L-Carnitine + Arachidoyl Coenzyme A  (mitochondrion)
   Genes: CPT2

67. Beta Oxidation of Long Chain Fatty Acid (FAOXC200180m), EC 4.2.1.74
   Water + Nicotinamide Adenine Dinucleotide + Coenzyme A + Flavin Adenine Dinucleotide Oxidized + Arachidoyl Coenzyme A → Proton + Nicotinamide Adenine Dinucleotide - Reduced + Acetyl Coenzyme A + Flavin Adenine Dinucleotide Reduced + Stearoyl Coenzyme A (N-C18:0 Coenzyme A)  (mitochondrion)
   Genes: ACADS or ACADM

68. Carnitine O-Stearoyl Transferase (C180CPT2), EC 2.3.1.21
   Coenzyme A + O-Octadecanoyl-R-Carnitine ⇌ L-Carnitine + Stearoyl Coenzyme A (N-C18:0 Coenzyme A)  (mitochondrion)
   Genes: CPT2
   Evidence: PMID 1528846, 1988962

69. C160 Transport into the Mitochondria (C160CPT2), EC 2.3.1.21
   Coenzyme A + L-Palmitoylcarnitine ⇌ L-Carnitine + Palmitoyl Coenzyme A (N-C16:0 Coenzyme A)  (mitochondrion)
   Genes: CPT2 or CPT1A
   Evidence: PMID 1528846, 1988962

70. Transport of Hexadecenoyl Coenzyme A into Mitochondrial Matrix (C161CPT2), EC 2.3.1.21
   Coenzyme A + Palmitoleoyl-Carnitine ⇌ L-Carnitine + Palmitoleyl Coenzyme A  (mitochondrion)
   Genes: CPT2

71. C161 Transport into the Mitochondria (C161CPT22), EC 2.3.1.21
   Coenzyme A + Trans-Hexadec-2-Enoyl Carnitine ⇌ L-Carnitine + Trans-Hexadec-2-Enoyl Coenzyme A  (mitochondrion)
   Genes: CPT2

72. Transport of Octadecenoyl Coenzyme A into Mitochondrial Matrix (C181CPT2), EC 2.3.1.21
   Coenzyme A + L-Oleoylcarnitine ⇌ L-Carnitine + Octadecenoyl Coenzyme A (N-C18:1 Coenzyme A)  (mitochondrion)
   Genes: CPT2
   Evidence: PMID 1528846, 1988962

73. Arachidonic Acid Transport into the Mitochondria (C204CPT2), EC 2.3.1.21
   Coenzyme A + C20:4 Carnitine ⇌ L-Carnitine + Arachidonoyl Coenzyme A  (mitochondrion)
   Genes: CPT2
   Evidence: PMID 1528846, 1988962

74. Beta Oxidation of Long Chain Fatty Acid (FAOXC204), EC 1.3.99.3
   9 Water + 9 Nicotinamide Adenine Dinucleotide + 9 Coenzyme A + 5 Flavin Adenine Dinucleotide Oxidized + Arachidonoyl Coenzyme A → 9 Proton + 9 Nicotinamide Adenine Dinucleotide - Reduced + 10 Acetyl Coenzyme A + 5 Flavin Adenine Dinucleotide Reduced  (mitochondrion)
   Genes: ACADS or ACADS or ACADM or ACADM
   Evidence: PMID 2565344, 3035565

75. Acyl Coenzyme A Oxidase (RE2985M), EC 1.3.3.6
   Oxygen + Arachidonoyl Coenzyme A → Hydrogen Peroxide + 2-Trans-Cis,Cis,Cis,Cis-4,8,11,14-Eicosapentaenoyl Coenzyme A  (mitochondrion)
   Genes: ACOX1
   Evidence: PMID 10407780, 7775433

76. C226 Transport into the Mitochondria (C226CPT2)
   Coenzyme A + Docosahexaenoylcarnitine ⇌ L-Carnitine + Cervonyl Coenzyme A  (mitochondrion)
   Genes: CPT2
   Evidence: PMID 11274214, 1528846, 1988962

77. Beta Oxidation of Long Chain Fatty Acid (FAOXC226), EC 1.3.99.3
   10 Water + 10 Nicotinamide Adenine Dinucleotide + 10 Coenzyme A + 4 Flavin Adenine Dinucleotide Oxidized + Cervonyl Coenzyme A → 10 Proton + 10 Nicotinamide Adenine Dinucleotide - Reduced + 11 Acetyl Coenzyme A + 4 Flavin Adenine Dinucleotide Reduced  (mitochondrion)
   Genes: ACADS or ACADM
   Evidence: PMID 2565344, 3035565

78. Beta Oxidation of Long Chain Fatty Acid (FAOXC226205m), EC 4.2.1.74
   Water + Nicotinamide Adenine Dinucleotide + Coenzyme A + Cervonyl Coenzyme A → Proton + Nicotinamide Adenine Dinucleotide - Reduced + Acetyl Coenzyme A + Eicosa-5,8,11,14,17-All-Cis-Pentaenoyl Coenzyme A  (mitochondrion)
   Genes: ACADS or ACADM
   Evidence: PMID 2565344, 3035565

79. Beta Oxidation of Fatty Acid (FAOXC2051843m), EC 4.2.1.74
   Water + Nicotinamide Adenine Dinucleotide + Coenzyme A + Eicosa-5,8,11,14,17-All-Cis-Pentaenoyl Coenzyme A → Proton + Nicotinamide Adenine Dinucleotide - Reduced + Acetyl Coenzyme A + Stearidonoyl Coenzyme A  (mitochondrion)
   Genes: ACADM or ACADS

80. Beta Oxidation of Fatty Acid (FAOXC18480m), EC 4.2.1.74
   5 Water + 5 Nicotinamide Adenine Dinucleotide + 5 Coenzyme A + Flavin Adenine Dinucleotide Oxidized + Stearidonoyl Coenzyme A → 5 Proton + 5 Nicotinamide Adenine Dinucleotide - Reduced + 5 Acetyl Coenzyme A + Flavin Adenine Dinucleotide Reduced + Octanoyl Coenzyme A (N-C8:0 Coenzyme A)  (mitochondrion)
   Genes: ACADM or ACADS

81. Beta Oxidation of Med/Long Chain Fatty Acid (FAOXC80), EC 1.3.99.3
   3 Water + 3 Nicotinamide Adenine Dinucleotide + 3 Coenzyme A + 3 Flavin Adenine Dinucleotide Oxidized + Octanoyl Coenzyme A (N-C8:0 Coenzyme A) → 3 Proton + 3 Nicotinamide Adenine Dinucleotide - Reduced + 4 Acetyl Coenzyme A + 3 Flavin Adenine Dinucleotide Reduced  (mitochondrion)
   Genes: ACADS or ACADM
   Evidence: PMID 2565344, 3035565

82. Trans-Oct-2-Enoyl Coenzyme A Reductase (r0633), EC 1.3.1.38
   Nicotinamide Adenine Dinucleotide Phosphate + Octanoyl Coenzyme A (N-C8:0 Coenzyme A) ⇌ Proton + Nicotinamide Adenine Dinucleotide Phosphate - Reduced + (2E)-Octenoyl Coenzyme A  (mitochondrion)
   Genes: PECR or MECR
   Evidence: PMID 12654921

83. (S)-Hydroxyoctanoyl Coenzyme A Hydro-Lyase (r0731), EC 4.2.1.17
   Water + (2E)-Octenoyl Coenzyme A → 3S-Hydroxy-Octanoyl Coenzyme A  (mitochondrion)
   Genes: HADHA and EHHADH and ECHS1
   Evidence: PMID 8012501, 8188243

84. (S)-Hydroxyoctanoyl Coenzyme A:NAD+ Oxidoreductase (r0730), EC 1.1.1.211
   Nicotinamide Adenine Dinucleotide + 3S-Hydroxy-Octanoyl Coenzyme A → Proton + Nicotinamide Adenine Dinucleotide - Reduced + 3-Oxo-Octanoyl Coenzyme A  (mitochondrion)
   Genes: HADHA and EHHADH and HADH
   Evidence: PMID 10231530, 10329704, 1550553, 1651711, 7150615, 8188243, 8687463, 9553139

85. Hexanoyl Coenzyme A:Acetyl Coenzyme A C-Acyltransferase (r0732), EC 2.3.1.16
   Coenzyme A + 3-Oxo-Octanoyl Coenzyme A → Acetyl Coenzyme A + Hexanoyl Coenzyme A (N-C6:0Coenzyme A)  (mitochondrion)
   Genes: (ACAA2 and HADHB) or (HADHB and ACAA1)
   Evidence: PMID 1121274, 1679347, 3194209, 6378901, 8241273

86. Trans-Hex-2-Enoyl Coenzyme A Reductase (r0791), EC 1.3.1.38
   Proton + Nicotinamide Adenine Dinucleotide Phosphate - Reduced + Trans-Hex-2-Enoyl Coenzyme A ⇌ Nicotinamide Adenine Dinucleotide Phosphate + Hexanoyl Coenzyme A (N-C6:0Coenzyme A)  (mitochondrion)
   Genes: PECR or MECR
   Evidence: PMID 12654921

87. Acyl-CoA Oxidase (r1450), EC 1.3.3.6
   Ubiquinone-10 + Hexanoyl Coenzyme A (N-C6:0Coenzyme A) → Ubiquinol-10 + Trans-Hex-2-Enoyl Coenzyme A  (mitochondrion)
   Genes: ACOX3 or ACOX1
   Evidence: PMID 17603022, 1774065, 3597357, 6240978, 7876265

88. (S)-Hydroxyhexanoyl Coenzyme A Hydro-Lyase (r0734), EC 4.2.1.17
   Water + Trans-Hex-2-Enoyl Coenzyme A → 3S-Hydroxy-Hexanoyl Coenzyme A  (mitochondrion)
   Genes: HADHA and EHHADH and ECHS1
   Evidence: PMID 8012501, 8188243

89. (S)-Hydroxyhexanoyl Coenzyme A:NAD+ Oxidoreductase (r0733), EC 1.1.1.35
   Nicotinamide Adenine Dinucleotide + 3S-Hydroxy-Hexanoyl Coenzyme A → Proton + Nicotinamide Adenine Dinucleotide - Reduced + 3-Oxo-Hexanoyl Coenzyme A  (mitochondrion)
   Genes: HADHA and EHHADH and HADH
   Evidence: PMID 10231530, 10329704, 1550553, 1651711, 7150615, 8188243, 8687463, 9553139

90. Acetyl Coenzyme A:Acetyl Coenzyme A C-Acetyltransferase (r0287), EC 2.3.1.16
   Coenzyme A + 3-Oxo-Hexanoyl Coenzyme A → Acetyl Coenzyme A + Butanoyl Coenzyme A  (mitochondrion)
   Genes: (ACAA2 and HADHB) or (HADHB and ACAA1)
   Evidence: PMID 10806397, 1121274, 1679347, 1735445, 1979337, 2048733, 3194209, 6378901, 8241273

91. Transport of Butyryl Carnitine in the Mitochondrial Matrix for Final Hydrolysis (C4CRNCPT2)
   Coenzyme A + Butyryl Carnitine ⇌ Butanoyl Coenzyme A + L-Carnitine  (mitochondrion)
   Genes: CPT2
   Note: CPT-2 reaction

92. Carnitine Transferase (CLPNDCPT2)
   Coenzyme A + 7Z,10Z,13Z,16Z,19Z-Docosapentaenoylcarnitine ⇌ L-Carnitine + Docosa-7,10,13,16,19-All-Cis-Pentaenoyl Coenzyme A  (mitochondrion)
   Genes: CPT2

93. Enoyl Coenzyme A Hydratase (HMR_3429), EC 4.2.1.17, 1.1.1.35, 1.1.1.211, 1.3.8.7, 1.3.8.8, 1.3.8.9, 2.3.1.16
   10 Water + 10 Nicotinamide Adenine Dinucleotide + 10 Coenzyme A + 5 Flavin Adenine Dinucleotide Oxidized + Docosa-7,10,13,16,19-All-Cis-Pentaenoyl Coenzyme A → 10 Proton + 10 Nicotinamide Adenine Dinucleotide - Reduced + 11 Acetyl Coenzyme A + 5 Flavin Adenine Dinucleotide Reduced  (mitochondrion)
   Genes: ACAA1 or HSD17B10 or ACADVL or HADHA or ACADL or ACADM or ECHS1 or HADHB or HADH or ACAA2 or ACAD9

94. Carnitine O-Aceyltransferase, Mitochondrial (CSNAT2m), EC 2.3.1.7
   Coenzyme A + O-Propanoylcarnitine ⇌ Propanoyl Coenzyme A + L-Carnitine  (mitochondrion)
   Genes: CRAT
   Evidence: PMID 11257506, 3759988

95. Carnitine Transferase (DCSPTN1CPT2), EC 2.7.1.74
   Coenzyme A + 4Z,7Z,10Z,13Z,16Z-Docosapentaenoylcarnitine ⇌ L-Carnitine + (4Z,7Z,10Z,13Z,16Z)-Docosapentaenoyl Coenzyme A  (mitochondrion)
   Genes: CPT2

96. Carnitine Transferase (DLNLCGCPT2)
   Coenzyme A + 8Z,11Z,14Z-Eicosatrienoylcarnitine ⇌ L-Carnitine + Dihomo-Gamma-Linolenyl Coenzyme A  (mitochondrion)
   Genes: CPT2

97. 2, 6 Dimethylheptanoly Coenzyme A Carnitine Transferase (DMHPTCRNCPT2)
   Coenzyme A + 2,6 Dimethylheptanoyl Carnitine ⇌ L-Carnitine + 2,6 Dimethylheptanoyl Coenzyme A  (mitochondrion)
   Evidence: PMID 9819701
   Note: made reversible since Keq ~ 0.6. dmhptcoa is a special case because its biochemical fate has not be elucidated. NJ

98. Dmnoncrncpt2 (DMNONCRNCPT2)
   Coenzyme A + 4,8-Dimethylnonanoyl Carnitine ⇌ L-Carnitine + 4,8 Dimethylnonanoyl Coenzyme A  (mitochondrion)
   Evidence: PMID 9299016, 9819701

99. Carnitine Transferase (EICOSTETCPT2), EC 4.2.1.17
   Coenzyme A + 8Z,11Z,14Z,17Z-Eicosatetraenoylcarnitine ⇌ L-Carnitine + (8Z,11Z,14Z,17Z)-Eicosatetraenoyl Coenzyme A  (mitochondrion)
   Genes: CPT2

100. Carnitine Transferase (ELAIDCPT2), EC 2.6.1.1
   Coenzyme A + Elaidic carnitine ⇌ L-Carnitine + (2E)-Octadecenoyl Coenzyme A  (mitochondrion)
   Genes: CPT2

101. Carnitine Fatty-Acyl Transferase (HPDCACRNCPT2), EC 4.3.1.8
   Coenzyme A + Heptadecanoylcarnitine ⇌ L-Carnitine + Heptadecanoyl Coenzyme A  (mitochondrion)
   Genes: CPT2
   Evidence: PMID 11274214, 1528846, 1988962

102. Carnitine Transferase (LNELDCCPT2)
   Coenzyme A + 6Z,9Z-Octadecadienoylcarnitine ⇌ L-Carnitine + (6Z,9Z)-Octadecadienoyl Coenzyme A  (mitochondrion)
   Genes: CPT2

103. Carnitine Transferase (LNLCCPT2)
   Coenzyme A + Linoleyl Carnitine ⇌ L-Carnitine + Linoleic Coenzyme A  (mitochondrion)
   Genes: CPT2

104. Carnitine Transferase (LNLNCACPT2)
   Coenzyme A + Alpha-Linolenyl Carnitine ⇌ L-Carnitine + Alpha-Linolenoyl Coenzyme A  (mitochondrion)
   Genes: CPT2

105. Carnitine Transferase (LNLNCGCPT2), EC 2.3.1.21
   Coenzyme A + Gamma-Linolenoylcarnitine ⇌ L-Carnitine + Gamma-Linolenoyl Coenzyme A  (mitochondrion)
   Genes: CPT2

106. Pentadecanoate Transport into the Mitochondria (PTDCACRNCPT2)
   Coenzyme A + Pentadecanoylcarnitine ⇌ L-Carnitine + Pentadecanoyl Coenzyme A  (mitochondrion)
   Genes: CPT2
   Evidence: PMID 11274214, 1528846, 1988962

107. R Group Transport into the Mitochondria (RTOTAL2CRNCPT2), EC 1.7.14.1
   Coenzyme A + R Total 2 Carnitine ⇌ L-Carnitine + R Total 2 Coenzyme A  (mitochondrion)
   Genes: CPT2
   Evidence: PMID 11274214, 1528846, 1988962

108. R Group Transport into the Mitochondria (RTOTAL3CRNCPT2), EC 5.1.3.1
   Coenzyme A + R Total 3 Carnitine ⇌ L-Carnitine + R Total 3 Coenzyme A  (mitochondrion)
   Genes: CPT2
   Evidence: PMID 11274214, 1528846, 1988962

109. R Group Transport into the Mitochondria (RTOTALCRNCPT2)
   Coenzyme A + R Total Carnitine ⇌ L-Carnitine + R Total Coenzyme A  (mitochondrion)
   Genes: CPT2
   Evidence: PMID 11274214, 1528846, 1988962

110. Carnitine Transferase (STRDNCCPT2), EC 2.4.99.7
   Coenzyme A + 6Z,9Z,12Z,15Z-Octadecatetraenoylcarnitine ⇌ L-Carnitine + Stearidonoyl Coenzyme A  (mitochondrion)
   Genes: CPT2

111. Carnitine Transferase (TETPENT3CPT2)
   Coenzyme A + 9Z,12Z,15Z,18Z,21Z-Tetracosapentaenoylcarnitine ⇌ L-Carnitine + (9Z,12Z,15Z,18Z,21Z)-Tetracosapentaenoyl Coenzyme A  (mitochondrion)
   Genes: CPT2

112. Carnitine Transferase (TETPENT6CPT2)
   Coenzyme A + 6Z,9Z,12Z,15Z,18Z-Tetracosapentaenoylcarnitine ⇌ L-Carnitine + Tetracosa-6,9,12,15,18-All-Cis-Pentaenoyl Coenzyme A  (mitochondrion)
   Genes: CPT2

113. Carnitine Transferase (TETTET6CPT2), EC 3.6.1.15
   Coenzyme A + 9Z,12Z,15Z,18Z-Tetracosatetraenoylcarnitine ⇌ L-Carnitine + (9Z,12Z,15Z,18Z)-Tetracosatetraenoyl Coenzyme A  (mitochondrion)
   Genes: CPT2

114. Carnitine Transferase (TMNDNCCPT2)
   Coenzyme A + 5Z,8Z,11Z,14Z,17Z-Eicosapentaenoylcarnitine ⇌ L-Carnitine + Eicosa-5,8,11,14,17-All-Cis-Pentaenoyl Coenzyme A  (mitochondrion)
   Genes: CPT2

115. Carnitine Transferase (TTDCPT2)
   Coenzyme A + Tetradecenoylcarnitine(5) ⇌ L-Carnitine + Myristoyl Coenzyme A  (mitochondrion)
   Genes: CPT2

116. Palmitoyl Coenzyme A:L-Carnitine O-Palmitoyltransferase (r0432), EC 2.3.1.21
   Proton + Malonyl Coenzyme A + L-Carnitine ⇌ Coenzyme A + Malonyl-Carnitin  (mitochondrion)
   Genes: CPT1A and CPT2
   Evidence: PMID 1735445, 1988962, 2355017, 6361812, 7892212

117. Palmitoyl Coenzyme A:L-Carnitine O-Palmitoyltransferase (r0446), EC 2.3.1.21
   L-Carnitine + Palmitoleyl Coenzyme A ⇌ Coenzyme A + Palmitoleoyl-Carnitine  (mitochondrion)
   Genes: CPT1A and CPT2
   Evidence: PMID 1735445, 1988962, 2355017, 6361812, 7892212

118. Octanoyl Coenzyme A:L-Carnitine O-Octanoyltransferase (r0636), EC 2.3.1.137
   Coenzyme A + Octanoyl Carnitine ⇌ L-Carnitine + Octanoyl Coenzyme A (N-C8:0 Coenzyme A)  (mitochondrion)
   Genes: CROT
   Evidence: PMID 1735445, 1988962, 2355017, 6361812, 7892212

119. Transport of 11-Octadecenoyl Carnitine into the Mitochondrial Matrix (OCD11CRNCPT2)
   Coenzyme A + 11-Octadecenoyl Carnitine ⇌ L-Carnitine + 11-Octadecenoyl Coenzyme A  (mitochondrion)
   Genes: CPT2

120. Transport of Octadecenoyl Coenzyme A into Mitochondrial Matrix (OCTDECCPT2)
   Coenzyme A + Octadecenoyl Carnitine (Hypothetical, Position Of Double Bond Unknown) ⇌ L-Carnitine + Octadecenoyl Coenzyme A  (mitochondrion)
   Genes: CPT2

121. Fatty Acid Beta Oxidation (C18:1->C18:1Oh), Mitochondrial (FAOXC181C181OHm)
   Water + Flavin Adenine Dinucleotide Oxidized + Octadecenoyl Coenzyme A → Flavin Adenine Dinucleotide Reduced + 3-Hydroxyoctadecenoyl Coenzyme A  (mitochondrion)
   Genes: ACADVL and HADHA
   Evidence: PMID 9510849

122. Transport of 3-Hydroxyoctadecenoylcoa from Mitochondria into the Cytosol (HOCTDACBP)
   3-Hydroxyoctadecenoyl Coenzyme A [mitochondrion] ⇌ 3-Hydroxyoctadecenoyl Coenzyme A [cytoplasm]
   Genes: DBI
   Evidence: PMID 20511713, 11859412, 16908521, 8001684
   Note: acyl coA binding protein is localized in cytosol, nucelus, golgi, E.R., mitochondrial inter memebrane space. In mitochondria its released when the integrity of the organelle is compromised. It has wide role in lipid metabolism, also acts as a coA transporter between different cellular compartments. can transport accumulated acyl coAs from cutosol into mitochondria for beta oxidation or into cytosol for either transport into other compartemnts or for elliciting signalling cascades.

123. Production of 3-Hydroxyoctadecenoylcarnitinec (C181OHc)
   L-Carnitine + 3-Hydroxyoctadecenoyl Coenzyme A ⇌ Coenzyme A + 3-Hydroxy-Octadecenoyl Carnitine  (cytoplasm)
   Genes: CPT1A or CPT1B or CPT1C

124. Beta Oxidation Fatty Acid (FAOXC1811602m), EC 4.2.1.74
   5 Water + 5 Nicotinamide Adenine Dinucleotide + 5 Coenzyme A + 4 Flavin Adenine Dinucleotide Oxidized + 11-Octadecenoyl Coenzyme A → 5 Proton + 5 Nicotinamide Adenine Dinucleotide - Reduced + 5 Acetyl Coenzyme A + 4 Flavin Adenine Dinucleotide Reduced + Octanoyl Coenzyme A (N-C8:0 Coenzyme A)  (mitochondrion)
   Genes: ACADS or ACADM

125. Acyl-CoA Oxidase (r1448), EC 1.3.3.6
   Ubiquinone-10 + Octanoyl Coenzyme A (N-C8:0 Coenzyme A) → Ubiquinol-10 + (2E)-Octenoyl Coenzyme A  (mitochondrion)
   Genes: ACOX3 or ACOX1
   Evidence: PMID 17603022, 1774065, 3597357, 6240978, 7876265

126. Medium-Chain Acyl Coenzyme A Dehydrogenase (HMR_3149), EC 1.3.8.7, 1.3.99.-
   Flavin Adenine Dinucleotide Oxidized + Octanoyl Coenzyme A (N-C8:0 Coenzyme A) → Flavin Adenine Dinucleotide Reduced + (2E)-Octenoyl Coenzyme A  (mitochondrion)
   Genes: ACADM or ACAD9
   Evidence: PMID 13295225, 3597357

127. Fatty Acid Beta Oxidation (C18:1->C16:1), Mitochondrial (FAOXC181C161m)
   Water + Nicotinamide Adenine Dinucleotide + Coenzyme A + Flavin Adenine Dinucleotide Oxidized + 11-Octadecenoyl Coenzyme A → Proton + Nicotinamide Adenine Dinucleotide - Reduced + Acetyl Coenzyme A + Flavin Adenine Dinucleotide Reduced + Palmitoleyl Coenzyme A  (mitochondrion)
   Genes: ACADVL and HADHA and HADHB
   Evidence: PMID 20195903, 20490924
   Note: mitochondrial beta oxidation

128. Beta Oxidation Fatty Acid (FAOXC16180m), EC 4.2.1.74
   4 Water + 4 Nicotinamide Adenine Dinucleotide + 4 Coenzyme A + 3 Flavin Adenine Dinucleotide Oxidized + Palmitoleyl Coenzyme A → 4 Proton + 4 Nicotinamide Adenine Dinucleotide - Reduced + 4 Acetyl Coenzyme A + 3 Flavin Adenine Dinucleotide Reduced + Octanoyl Coenzyme A (N-C8:0 Coenzyme A)  (mitochondrion)
   Genes: ACADS or ACADM

129. RE2913M, EC 1.3.99.3
   Flavin Adenine Dinucleotide Oxidized + Palmitoleyl Coenzyme A ⇌ Flavin Adenine Dinucleotide Reduced + Trans,Cis-Hexadeca-2,9-Dienoyl Coenzyme A  (mitochondrion)
   Genes: ACADM or ACADL or ACADSB or ACOX1
   Evidence: PMID 1047780, 11135616, 8973539

130. Enoyl Coenzyme A Hydratase (RE2919M), EC 4.2.1.17
   Water + Trans,Cis-Hexadeca-2,9-Dienoyl Coenzyme A ⇌ (S)-3-Hydroxypalmitoleoyl Coenzyme A  (mitochondrion)
   Genes: ECHS1 or HADHA or EHHADH or HADHB
   Evidence: PMID 10407780, 7923814, 9568246, 9920399

131. 3-Hydroxyacyl Coenzyme A Dehydrogenase (RE2908M), EC 1.1.1.35
   Nicotinamide Adenine Dinucleotide + (S)-3-Hydroxypalmitoleoyl Coenzyme A ⇌ Proton + Nicotinamide Adenine Dinucleotide - Reduced + 3-Oxopalmitoleoyl Coenzyme A  (mitochondrion)
   Genes: HADHA or HSD17B4 or EHHADH or HADH or HSD17B10 or HADHB
   Evidence: PMID 11427448, 7923814, 8319713, 9920399

132. Fatty Acid Beta Oxidation (C16:1->C14:1), Mitochondrial (FAOXC161C141m)
   Water + Nicotinamide Adenine Dinucleotide + Coenzyme A + Flavin Adenine Dinucleotide Oxidized + Palmitoleyl Coenzyme A → Proton + Nicotinamide Adenine Dinucleotide - Reduced + Acetyl Coenzyme A + Flavin Adenine Dinucleotide Reduced + 7-Tetradecenoyl Coenzyme A  (mitochondrion)
   Genes: ACADVL and HADHA and HADHB
   Evidence: PMID 20195903, 20490924
   Note: mitochondrial beta oxidation

133. Fatty Acid Beta Oxidation (C14:1->C12:1), Mitochondrial (FAOXC141C121m)
   Water + Nicotinamide Adenine Dinucleotide + Coenzyme A + Flavin Adenine Dinucleotide Oxidized + 7-Tetradecenoyl Coenzyme A → Proton + Nicotinamide Adenine Dinucleotide - Reduced + Acetyl Coenzyme A + Flavin Adenine Dinucleotide Reduced + 5-Dodecenoyl Coenzyme A  (mitochondrion)
   Genes: ACADVL and HADHA and HADHB
   Evidence: PMID 20195903, 20490924
   Note: mitochondrial beta oxidation

134. Fatty Acid Beta Oxidation (C12:1->C10:1), Mitochondrial (FAOXC121C101m)
   Water + Nicotinamide Adenine Dinucleotide + Coenzyme A + Flavin Adenine Dinucleotide Oxidized + 5-Dodecenoyl Coenzyme A → Proton + Nicotinamide Adenine Dinucleotide - Reduced + Acetyl Coenzyme A + Flavin Adenine Dinucleotide Reduced + 3-Decenoyl Coenzyme A  (mitochondrion)
   Genes: ACADM and ECHS1 and HADH and ACAA2
   Evidence: PMID 20195903, 20490924
   Note: mitochondrial beta oxidation

135. Fatty Acid Beta Oxidation (C14:1->C14:1Oh), Mitochondrial (FAOXC141C141OHm)
   Water + Flavin Adenine Dinucleotide Oxidized + 7-Tetradecenoyl Coenzyme A → Flavin Adenine Dinucleotide Reduced + 3-Hydroxy Tetradecenoyl-7 Coenzyme A  (mitochondrion)
   Genes: ACADVL and HADHA
   Evidence: PMID 21281499